De Novo Triacylglycerol Biosynthesis TG(18:4(6Z,9Z,12Z,15Z)/22:1(13Z)/24:1(15Z)) (SMP0076153, PW077169)

Organism: Bos taurus
Category: Metabolic

Summary
A triglyceride (TG, triacylglycerol, TAG, or triacylglyceride) is an ester derived from glycerol and three fatty acids. Triglycerides are the main constituents of body fat in humans and other animals, as well as vegetable fat. They are also present in the blood to enable the bidirectional transference of adipose fat and blood glucose from the liver, and are a major component of human skin oils (Wikipedia). De novo biosynthesis of triglycerides is also known as the phosphatidic acid pathway, and it is mainly associated with the liver and adipose tissue. All membrane-localized enzymes are coloured dark green in the image. First, dihydroxyacetone phosphate (or glycerone phosphate) from glycolysis is used by the cytosolic enzyme glycerol-3-phosphate dehydrogenase [NAD(+)] to synthesize sn-glycerol 3-phosphate. Second, the mitochondrial outer membrane enzyme glycerol-3-phosphate acyltransferase esterifies an acyl-group to the sn-1 position of sn-glycerol 3-phosphate to form 1-acyl-sn-glycerol 3-phosphate (lysophosphatidic acid or LPA). The next three steps are localized to the endoplasmic reticulum membrane. The enzyme 1-acyl-sn-glycerol-3-phosphate acyltransferase converts LPA into phosphatidic acid (1,2-diacyl-sn-glycerol 3-phosphate) by esterifying an acyl-group to the sn-2 position of the glycerol backbone. Next, magnesium-dependent phosphatidate phosphatase catalyzes the conversion of phosphatidic acid into diacylglycerol. Last, the enzyme diacylglycerol O-acyltransferase synthesizes triacylglycerol from diacylglycerol and a fatty acyl-CoA.

Proteins
Glycerol-3-phosphate dehydrogenase [NAD(+)], cytoplasmic (GPD1, Q5EA88); Dihydroxyacetone phosphate acyltransferase (GNPAT, A4IF87); Lipin 1 (LPIN1, E1BPE8); Diacylglycerol O-acyltransferase 1 (DGAT1, Q8MK44); 1-acyl-sn-glycerol-3-phosphate acyltransferase alpha (AGPAT1, Q95JH2)

Metabolites
Coenzyme A; DG(18:4(6Z,9Z,12Z,15Z)/22:1(13Z)/0:0); Dihydroxyacetone phosphate; Erucoyl-CoA; Glycerol 3-phosphate; Hydrogen Ion; LPA(18:4(6Z,9Z,12Z,15Z)/0:0); NAD; NADH; Nervonoyl-CoA; PA(18:4(6Z,9Z,12Z,15Z)/22:1(13Z)); Phosphate; Stearidonoyl-CoA; TG(18:4(6Z,9Z,12Z,15Z)/22:1(13Z)/24:1(15Z)); Water

Reactions and transport
1. NADH + Dihydroxyacetone phosphate + Hydrogen Ion => NAD + Glycerol 3-phosphate; catalyst: Glycerol-3-phosphate dehydrogenase [NAD(+)], cytoplasmic (GPD1)
2. Glycerol 3-phosphate + Stearidonoyl-CoA => Coenzyme A + LPA(18:4(6Z,9Z,12Z,15Z)/0:0); catalyst: Dihydroxyacetone phosphate acyltransferase (GNPAT)
3. Transport: LPA(18:4(6Z,9Z,12Z,15Z)/0:0) [Mitochondrial Outer Membrane] => LPA(18:4(6Z,9Z,12Z,15Z)/0:0) [Endoplasmic Reticulum Membrane]
4. LPA(18:4(6Z,9Z,12Z,15Z)/0:0) + Erucoyl-CoA => Coenzyme A + PA(18:4(6Z,9Z,12Z,15Z)/22:1(13Z)); catalyst: 1-acyl-sn-glycerol-3-phosphate acyltransferase alpha (AGPAT1)
5. PA(18:4(6Z,9Z,12Z,15Z)/22:1(13Z)) + Water => DG(18:4(6Z,9Z,12Z,15Z)/22:1(13Z)/0:0) + Phosphate; catalyst: Lipin 1 (LPIN1)
6. DG(18:4(6Z,9Z,12Z,15Z)/22:1(13Z)/0:0) + Nervonoyl-CoA => Coenzyme A + TG(18:4(6Z,9Z,12Z,15Z)/22:1(13Z)/24:1(15Z)); catalyst: Diacylglycerol O-acyltransferase 1 (DGAT1)

Linked pathways
Glycolysis via Dihydroxyacetone phosphate

References
PMID 8944226